AGORA2 Dialister microaerophilus UPII 345 E: Lipopolysaccharide biosynthesis
Organism: Dialister microaerophilus UPII 345 E
30 reactions and 12 genes.

- D-Arabinose 5-phosphate + H2O + Phosphoenolpyruvate <-> 3-Deoxy-D-manno-octulosonate 8-phosphate + phosphate in the cytosol. 3-deoxy-D-manno-octulosonic-acid 8-phosphate synthease, reversible (EC 2.5.1.55), encoded by HMPREF9220_RS05195.
- H2O + 3-Deoxy-D-manno-octulosonate 8-phosphate -> 3-Deoxy-D-manno-2-octulosonate + phosphate in the cytosol. 3-deoxy-manno-octulosonate-8-phosphatase (EC 3.1.3.45), encoded by HMPREF9220_RS05185.
- CTP + 3-Deoxy-D-manno-2-octulosonate -> CMP-3-deoxy-D-manno-octulosonate + Diphosphate in the cytosol. 3-deoxy-manno-octulosonate cytidylyltransferase (EC 2.7.7.38), encoded by HMPREF9220_RS05200.
- CMP-3-deoxy-D-manno-octulosonate + KDO-lipid IV(A) <-> CMP + H+ + KDO(2)-lipid IV(A) in the cytosol. 3-deoxy-D-manno-octulosonic acid transferase (EC 2.4.99.13), encoded by HMPREF9220_RS05210.
- Dodecanoyl-ACP (n-C12:0ACP) + KDO(2)-lipid IV(A) -> acyl carrier protein + KDO(2)-lipid IV(A) with laurate in the cytosol. Endotoxin Synthesis (lauroyl transferase) (EC 2.3.1.-), encoded by HMPREF9220_RS02685 or HMPREF9220_RS05180.
- KDO(2)-lipid IV(A) with laurate + Myristoyl-ACP (n-C14:0ACP) -> acyl carrier protein + KDO(2)-lipid (A) in the cytosol. Endotoxin Synthesis (myristoyl transferase) (EC 2.3.1.-), no gene assigned.
- ADP-L-glycero-D-manno-heptose + KDO(2)-lipid (A) -> ADP + H+ + heptosyl-kdo2-lipidA in the cytosol. heptosyltransferase I (LPS core synthesis) (EC 2.4.1.-), no gene assigned.
- ADP-L-glycero-D-manno-heptose + heptosyl-kdo2-lipidA -> ADP + H+ + heptosyl-heptosyl-kdo2-lipidA in the cytosol. heptosyltransferase II (LPS core synthesis) (EC 2.4.1.-), encoded by HMPREF9220_RS04885.
- ATP + heptosyl-heptosyl-kdo2-lipidA -> ADP + H+ + phospho-heptosyl-heptosyl-kdo2-lipidA in the cytosol. LPS heptose kinase I (LPS core synthesis) (EC 2.7.1.166), no gene assigned.
- ADP-L-glycero-D-manno-heptose + phospho-heptosyl-heptosyl-kdo2-lipidA -> ADP + H+ + heptosyl-phospho-heptosyl-heptosyl-kdo2-lipidA in the cytosol. heptosyltransferase III (LPS core synthesis) (EC 2.4.1.-), no gene assigned.
- ATP + heptosyl-phospho-heptosyl-heptosyl-kdo2-lipidA -> ADP + H+ + phospho-heptosyl-phospho-heptosyl-heptosyl-kdo2-lipidA in the cytosol. LPS heptose kinase II (LPS core synthesis) (EC 2.7.1.167), no gene assigned.
- CMP-3-deoxy-D-manno-octulosonate + phospho-heptosyl-phospho-heptosyl-heptosyl-kdo2-lipidA -> CMP + H+ + kdo-phospho-heptosyl-phospho-heptosyl-heptosyl-kdo2-lipidA in the cytosol. 3-deoxy-D-manno-octulosonic acid transferase III (LPS core biosynthesis) (EC 2.4.99.12), no gene assigned.
- dTDP-L-rhamnose + kdo-phospho-heptosyl-phospho-heptosyl-heptosyl-kdo2-lipidA -> dTDP + H+ + inner core oligosaccharide lipid A (E coli) in the cytosol. rhamnosyltransferase I (LPS core biosynthesis) (EC 2.4.1.-), no gene assigned.
- inner core oligosaccharide lipid A (E coli) + UDPglucose -> glucosyl-inner core oligosaccharide lipid A + H+ + UDP in the cytosol. glucosyltransferase I (LPS core synthesis) (EC 2.4.1.-), no gene assigned.
- glucosyl-inner core oligosaccharide lipid A + UDPglucose -> galactosyl-glucosyl-inner core oligosaccharide lipid A + H+ + UDP in the cytosol. galactosyltransferase I (LPS core synthesis) (EC 2.4.1.-), no gene assigned.
- galactosyl-glucosyl-inner core oligosaccharide lipid A + UDPglucose -> glucosyl-galactosyl-glucosyl-inner core oligosaccharide lipid A + H+ + UDP in the cytosol. glucosyltransferase II (LPS core synthesis) (EC 2.4.1.-), no gene assigned.
- glucosyl-galactosyl-glucosyl-inner core oligosaccharide lipid A + UDPglucose -> glucosyl-glucosyl-galactosyl-glucosyl-inner core oligosaccharide lipid A + H+ + UDP in the cytosol. glucosyltransferase III (LPS core synthesis) (EC 2.4.1.-), no gene assigned.
- ADP-L-glycero-D-manno-heptose + glucosyl-glucosyl-galactosyl-glucosyl-inner core oligosaccharide lipid A -> ADP + core oligosaccharide lipid A + H+ in the cytosol. heptosyltransferase IV (LPS core synthesis) (EC 2.4.1.56), no gene assigned.
- CMP-3-deoxy-D-manno-octulosonate + 2,3,23-Tetrakis(beta-hydroxymyristoyl)-D-glucosaminyl-1,6-beta-D-glucosamine 1,4-bisphosphate -> CMP + H+ + KDO-lipid IV(A) in the cytosol. 3-deoxy-D-manno-octulosonic acid transferase (EC 2.4.99.12), encoded by HMPREF9220_RS05210.
- Sedoheptulose 7-phosphate <-> D-Glycero-D-manno-heptose 7-phosphate in the cytosol. sedoheptulose 7-phosphate isomerase (reversible) (EC 5.3.1.-), no gene assigned.
- ATP + D-Glycero-D-manno-heptose 7-phosphate -> ADP + D-Glycero-D-manno-heptose 1,7-bisphosphate + H+ in the cytosol. D-glycero-D-manno-heptose 7-phosphate kinase (EC 2.7.1.167, 2.7.7.70), no gene assigned.
- D-Glycero-D-manno-heptose 1,7-bisphosphate + H2O -> D-Glycero-D-manno-heptose 1-phosphate + phosphate in the cytosol. D-glycero-D-manno-heptose 1,7-bisphosphate phosphatase (EC 3.1.3.82, 3.1.3.83), encoded by HMPREF9220_RS00800.
- ATP + D-Glycero-D-manno-heptose 1-phosphate + H+ -> ADP-D-glycero-D-manno-heptose + Diphosphate in the cytosol. D-glycero-D-manno-hepose 1-phosphate adenyltransferase (EC 2.7.1.167, 2.7.7.70), no gene assigned.
- ADP-D-glycero-D-manno-heptose -> ADP-L-glycero-D-manno-heptose in the cytosol. ADP-D-glycero-D-manno-heptose epimerase (EC 5.1.3.20), no gene assigned.
- dTDP-4-dehydro-6-deoxy-L-mannose(2-) + H+ + NADPH <-> dTDP-L-rhamnose + NADP+ in the cytosol. dTDP-4-dehydrorhamnose reductase, reversible (EC 1.1.1.133), no gene assigned.
- H2O + UDP-3-O-(3-hydroxytetradecanoyl)-N-acetylglucosamine -> Acetate + UDP-3-O-(3-hydroxytetradecanoyl)-D-glucosamine in the cytosol. UDP-3-O-acetylglucosamine deacetylase (EC 3.5.1.108), encoded by HMPREF9220_RS00560.
- (R)-3-Hydroxytetradecanoyl-[acyl-carrier protein] + UDP-3-O-(3-hydroxytetradecanoyl)-D-glucosamine -> acyl carrier protein + H+ + UDP-2,3-bis(3-hydroxytetradecanoyl)glucosamine in the cytosol. UDP-3-O-(3-hydroxymyristoyl)glucosamine acyltransferase (EC 2.3.1.191), encoded by HMPREF9220_RS02690.
- 2,3-Bis(3-hydroxytetradecanoyl)-beta-D-glucosaminyl 1-phosphate + UDP-2,3-bis(3-hydroxytetradecanoyl)glucosamine -> H+ + Lipid A Disaccharide + UDP in the cytosol. Lipid A disaccaride synthase (EC 2.4.1.182), encoded by HMPREF9220_RS05220.
- ATP + Lipid A Disaccharide -> ADP + H+ + 2,3,23-Tetrakis(beta-hydroxymyristoyl)-D-glucosaminyl-1,6-beta-D-glucosamine 1,4-bisphosphate in the cytosol. Tetraacyldisaccharide 4kinase (EC 2.7.1.130), encoded by HMPREF9220_RS05205.
- H2O + UDP-2,3-bis(3-hydroxytetradecanoyl)glucosamine -> 2 H+ + 2,3-Bis(3-hydroxytetradecanoyl)-beta-D-glucosaminyl 1-phosphate + UMP in the cytosol. UDP-sugar hydrolase (EC 3.6.1.45), no gene assigned.